One subsystem of EMBL GEMs Variovorax paradoxus 110B, a genome-scale metabolic model of Variovorax paradoxus 110B: 28 reactions and 20 genes.
The model file names no subsystems; reactions are grouped by the subsystem or pathway that their identifiers have in BiGG, VMH, KEGG or MetaCyc, so a group may be only a fragment of its pathway.

1. Acetaldehyde reversible transport
   Acetaldehyde [extracellular space] <=> Acetaldehyde [cytosol]
   Genes: none (spontaneous)

2. N-acetylneuraminate proton symport
   N-Acetylneuraminate [extracellular space] + H+ [extracellular space] => N-Acetylneuraminate [cytosol] + H+ [cytosol]
   Genes: WP_019654733.1

3. ARGtiDF
   L-Arginine [extracellular space] <=> L-Arginine [cytosol]
   Genes: WP_019655320.1

4. Aspartate transport via proton symport (2 H)
   L-Aspartate [extracellular space] + 2 H+ [extracellular space] => L-Aspartate [cytosol] + 2 H+ [cytosol]
   Genes: FHY06_RS00245

5. Benzoate transport (diffusion)
   Benzoate [extracellular space] <=> Benzoate [cytosol]
   Genes: none (spontaneous)

6. Lysine/Cadaverine antiporter
   1,5-Diaminopentane [cytosol] + H+ [extracellular space] + L-Lysine [extracellular space] => H+ [cytosol] + L-Lysine [cytosol] + 1,5-Diaminopentane [extracellular space]

7. LYStiDF
   L-Lysine [extracellular space] <=> L-Lysine [cytosol]
   Genes: WP_019655320.1

8. CO2 transporter via diffusion
   CO2 [extracellular space] <=> CO2 [cytosol]
   Genes: none (spontaneous)

9. D lactate transport via proton symport
   H+ [extracellular space] + D-Lactate [extracellular space] <=> H+ [cytosol] + D-Lactate [cytosol]
   Genes: WP_019654203.1

10. Fumarate transport via proton symport (2 H)
   Fumarate [extracellular space] + 2 H+ [extracellular space] => Fumarate [cytosol] + 2 H+ [cytosol]
   Genes: FHY06_RS00245

11. Glycolate transport via proton symport, reversible
   Glycolate [extracellular space] + H+ [extracellular space] <=> Glycolate [cytosol] + H+ [cytosol]
   Genes: WP_019654203.1

12. H2O transport via diffusion
   H2O [extracellular space] <=> H2O [cytosol]
   Genes: aqpZ (can also be spontaneous)

13. H2St
   Hydrogen sulfide [extracellular space] <=> Hydrogen sulfide [cytosol]
   Genes: none (spontaneous)

14. L-idonate transport via proton symport, reversible, EC 3.6.3
   H+ [extracellular space] + L-Idonate [extracellular space] <=> H+ [cytosol] + L-Idonate [cytosol]

15. Potassium reversible transport  via proton symport
   H+ [extracellular space] + Potassium [extracellular space] => H+ [cytosol] + Potassium [cytosol]
   Genes: WP_019655229.1

16. Lactose transport via proton symport
   H+ [extracellular space] + Lactose [extracellular space] <=> H+ [cytosol] + Lactose [cytosol]

17. L lactate reversible transport via proton symport
   H+ [extracellular space] + L-Lactate [extracellular space] <=> H+ [cytosol] + L-Lactate [cytosol]
   Genes: WP_019654203.1

18. Malate transport via proton symport (2 H)
   2 H+ [extracellular space] + L-Malate [extracellular space] => 2 H+ [cytosol] + L-Malate [cytosol]
   Genes: FHY06_RS00245

19. Sodium proton antiporter  HNA is 11
   Sodium [cytosol] + H+ [extracellular space] => H+ [cytosol] + Sodium [extracellular space]
   Genes: WP_019653211.1 or mnhG or FHY06_RS14025 or WP_019654756.1 or FHY06_RS14005

20. Ammonia reversible transport
   Ammonium [extracellular space] <=> Ammonium [cytosol]
   Genes: FHY06_RS17360 (can also be spontaneous)

21. NMN permease
   NMN [extracellular space] => NMN [cytosol]
   Genes: WP_026346527.1

22. O2 transport  diffusion
   O2 [extracellular space] <=> O2 [cytosol]
   Genes: none (spontaneous)

23. Ornithine transport via diffusion
   Ornithine [extracellular space] <=> Ornithine [cytosol]
   Genes: WP_019655320.1

24. Phosphate reversible transport via symport
   H+ [extracellular space] + Phosphate [extracellular space] <=> H+ [cytosol] + Phosphate [cytosol]
   Genes: FHY06_RS14945 or FHY06_RS22005

25. L proline reversible transport via proton symport
   H+ [extracellular space] + L-Proline [extracellular space] <=> H+ [cytosol] + L-Proline [cytosol]
   Genes: FHY06_RS27560 or FHY06_RS20590 or WP_020723063.1

26. Spermidine transport out via proton antiport
   Spermidine [cytosol] + H+ [extracellular space] => H+ [cytosol] + Spermidine [extracellular space]
   Genes: WP_026346642.1

27. Succinate transport via proton symport (2 H)
   2 H+ [extracellular space] + Succinate [extracellular space] => 2 H+ [cytosol] + Succinate [cytosol]
   Genes: FHY06_RS00245

28. Succinate transport via proton symport
   H+ [extracellular space] + Succinate [extracellular space] <=> H+ [cytosol] + Succinate [cytosol]
   Genes: FHY06_RS08565

Genes: WP_019654733.1, WP_019655320.1, FHY06_RS00245, WP_019654203.1, aqpZ, WP_019655229.1, WP_019653211.1, mnhG, FHY06_RS14025, WP_019654756.1, FHY06_RS14005, FHY06_RS17360, WP_026346527.1, FHY06_RS14945, FHY06_RS22005, FHY06_RS27560, FHY06_RS20590, WP_020723063.1, WP_026346642.1, FHY06_RS08565

Subsystem: Transport, extracellular